Path2Models BMID000000142085: Porphyrin and chlorophyll metabolism
Organism: Salmonella enterica subsp. enterica serovar Heidelberg str. B182
52 reactions and 61 genes.
The model assigns no subsystems; reactions are grouped by the KEGG pathway of their KEGG reaction, so a group may be only a fragment of its pathway. Arrows are two-way because the pipeline did not curate directions.

reaction | equation | compartment | EC | gene rule | PMID
protoheme IX farnesyltransferase | H2O + heme b + Farnesyl diphosphate ⇌ diphosphate(3-) + ferroheme o | intracellular | 2.5.1.- | SU5_01131 or MetaCyc_GH9O_3135_MONOMER | -
L-glutamate:tRNA(Glu) ligase (AMP-forming) | ATP + L-glutamate + tRNA(Glu) ⇌ diphosphate(3-) + AMP + L-glutamyl-tRNA(Glu) | intracellular | 6.1.1.17, 6.1.1.24 | SU5_03021 or MetaCyc_GH9O_541_MONOMER | -
L-glutamate-semialdehyde: NADP+ oxidoreductase(L-glutamyl-tRNA(Glu)-forming) | H(+) + NADPH + L-glutamyl-tRNA(Glu) ⇌ (S)-4-amino-5-oxopentanoic acid zwitterion + NADP(+) + tRNA(Glu) | intracellular | 1.2.1.70 | SU5_02381 or MetaCyc_GH9O_1450_MONOMER | -
(S)-4-Amino-5-oxopentanoate 4,5-aminomutase | 5-aminolevulinate ⇌ (S)-4-amino-5-oxopentanoic acid zwitterion | intracellular | 5.4.3.8 | SU5_0851 or MetaCyc_GH9O_258_MONOMER | -
R05812 | H(+) + cobalt-precorrin-6A + NADPH ⇌ NADP(+) + cobalt-dihydro-precorrin 6 | intracellular | 1.3.1.54 | SU5_02620 | -
R07774 | CO(2) + S-adenosyl-L-homocysteine + cobalt-precorrin-7 ⇌ S-adenosyl-L-methionine + cobalt-dihydro-precorrin 6 | intracellular | 2.1.1.- | SU5_02625 | -
coproporphyrinogen-III:S-adenosyl-L-methionine oxidoreductase(decarboxylating) | 2 CO(2) + 2 5'-deoxyadenosine + protoporphyrinogen(2-) + 2 L-methionine zwitterion ⇌ 2 S-adenosyl-L-methionine + coproporphyrinogen III(4-) | intracellular | 1.3.99.22 | SU5_0105 or SU5_03603 or SU5_03053 or MetaCyc_GH9O_501_MONOMER or MetaCyc_GH9O_3859_MONOMER or MetaCyc_GH9O_4956_MONOMER | -
S-adenosyl-L-methionine:uroporphyrin-III C-methyltransferase | H(+) + 2 S-adenosyl-L-homocysteine + dihydrosirohydrochlorin ⇌ 2 S-adenosyl-L-methionine + uroporphyrinogen III(8-) | intracellular | 2.1.1.107 | SU5_03952 or SU5_048 | -
S-adenosyl-L-methionine:cobalt-factor-II C20-methyltransferase | H(+) + S-adenosyl-L-homocysteine + cobalt-factor III ⇌ S-adenosyl-L-methionine + cobalt-sirohydrochlorin | intracellular | 2.1.1.151 | SU5_02618 | -
R05809 | S-adenosyl-L-homocysteine + cobalt-precorrin 4 ⇌ S-adenosyl-L-methionine + cobalt-precorrin 3 | intracellular | 2.1.1.131 | SU5_02621 | -
cobalt-precorrin-4 methyltransferase | H(+) + S-adenosyl-L-homocysteine + cobalt-precorrin 5 ⇌ S-adenosyl-L-methionine + cobalt-precorrin 4 | intracellular | 2.1.1.133 | SU5_02623 | -
S-adenosyl-L-methionine:precorrin-7 C15-methyltransferase (C-12-decarboxylating) | H(+) + S-adenosyl-L-homocysteine + cobalt-precorrin-8X ⇌ S-adenosyl-L-methionine + cobalt-precorrin-7 | intracellular | 2.1.1.196 | SU5_02624 | -
S-adenosyl-L-methionine:precorrin-4 C20-methyltransferase | H(+) + precorrin-3A(7-) + S-adenosyl-L-homocysteine ⇌ S-adenosyl-L-methionine + dihydrosirohydrochlorin | intracellular | 2.1.1.130 | SU5_02618 | -
S-adenosyl-L-methionine:precorrin-3B C17-methyltransferase | 2 H(+) + precorrin-4(8-) + S-adenosyl-L-homocysteine ⇌ precorrin-3B(7-) + S-adenosyl-L-methionine | intracellular | 2.1.1.131 | SU5_02621 | -
S-adenosyl-L-methionine:precorrin-4 C11 methyltransferase | H(+) + precorrin-5(8-) + S-adenosyl-L-homocysteine ⇌ precorrin-4(8-) + S-adenosyl-L-methionine | intracellular | 2.1.1.133 | SU5_02623 or MetaCyc_GH9O_1074_MONOMER | -
S-adenosyl-L-methionine:cobalt-precorrin-5B (C1)-methyltransferase | 2 H(+) + S-adenosyl-L-homocysteine + cobalt-precorrin-6A ⇌ S-adenosyl-L-methionine + Cobalt-precorrin 5B | intracellular | 2.1.1.195 | SU5_02626 | -
cobalt-precorrin 5A acylhydrolase | H(+) + acetaldehyde + Cobalt-precorrin 5B ⇌ 2 H(+) + H2O + cobalt-precorrin 5 | intracellular | 3.7.1.12 | SU5_02622 | -
S-Adenosyl-L-methionine:uroporphyrin-III C-methyltransferase | H(+) + NADH(2-) + sirohydrochlorin ⇌ NAD(+) + dihydrosirohydrochlorin | intracellular | 1.3.1.76, 2.1.1.107 | SU5_03952 | -
NADH:cob(III)alamine oxidoreductase | H(+) + 2 H2O + NAD(+) + 2 cob(II)alamin ⇌ 2 H(+) + NADH(2-) + 2 hydroxocobalamin | intracellular | 1.16.1.3 | SU5_088 | -
sirohydrochlorin cobalt-lyase | H(+) + cobalt-sirohydrochlorin ⇌ Co(2+) + sirohydrochlorin | intracellular | 4.99.1.3 | SU5_02619 | -
hydrogenobyrinic-acid-a,c-diamide:cobalt cobalt-ligase (ADP-forming) | H2O + ATP + Co(2+) + hydrogenobyrinate a,c-diamide ⇌ 3 H(+) + ADP + phosphate + cob(II)yrinic acid a,c diamide(4-) | intracellular | 6.6.1.2 | - | -
cobyrinate:L-glutamine amido-ligase (ADP-forming) | 2 H(+) + 2 ADP + 2 L-glutamate + 2 phosphate + cob(II)yrinic acid a,c diamide(4-) ⇌ cob(II)yrinate(6-) + 2 H2O + 2 ATP + 2 L-glutamine zwitterion | intracellular | 6.3.5.11 | SU5_02629 | -
R05814 | cob(II)yrinate(6-) ⇌ cobalt-precorrin-8X | intracellular | 5.4.1.2 | SU5_02627 | -
R05224 | 2 H2O + 2 ATP + 2 L-glutamine zwitterion + hydrogenobyrinate ⇌ 2 H(+) + 2 ADP + 2 L-glutamate + 2 phosphate + hydrogenobyrinate a,c-diamide | intracellular | 6.3.5.9 | SU5_02629 or MetaCyc_GH9O_1068_MONOMER | -
R05225 | 4 H(+) + 4 ADP + adenosylcobyrate + 4 L-glutamate + 4 phosphate ⇌ adenosylcob(III)yrinate a,c-diamide + 4 H2O + 4 ATP + 4 L-glutamine zwitterion | intracellular | 6.3.5.10 | SU5_02613 or MetaCyc_GH9O_1084_MONOMER | -
ATP:cob(I)yrinic acid-a,c-diamide Cobeta-adenosyltransferase | H(+) + ATP + Cob(I)yrinate a,c diamide ⇌ adenosylcob(III)yrinate a,c-diamide + triphosphate(4-) | intracellular | 2.5.1.17 | SU5_02327 | -
ATP:cobinamide Cobeta-adenosyltransferase | H(+) + cob(I)inamide + ATP ⇌ triphosphate(4-) + adenosylcobinamide | intracellular | 2.5.1.17 | SU5_02327 or MetaCyc_GH9O_1523_MONOMER | -
R05221 | H(+) + ADP + adenosylcobinamide phosphate(1-) ⇌ ATP + adenosylcobinamide | intracellular | 2.7.1.156 | SU5_02612 or MetaCyc_GH9O_1085_MONOMER | -
R06558 | H(+) + GTP + adenosylcobinamide ⇌ H(+) + GDP(2-) + adenosylcobinamide phosphate(1-) | intracellular | 2.7.1.156 | SU5_02612 | -
R05222 | H(+) + GTP + adenosylcobinamide phosphate(1-) ⇌ diphosphate(3-) + adenosylcobinamide-GDP | intracellular | 2.7.7.62 | SU5_02612 or MetaCyc_GH9O_1085_MONOMER | -
R05223 | H(+) + GMP(3-) + adenosylcobalamin ⇌ adenosylcobinamide-GDP + alpha-ribazole | intracellular | 2.7.8.26 | SU5_02611 or MetaCyc_GH9O_1086_MONOMER | -
R04594 | alpha-ribazole + phosphate ⇌ alpha-ribazole 5'-phosphate(2-) + H2O | intracellular | 3.1.3.73 | SU5_01334 or MetaCyc_GH9O_2900_MONOMER | -
Nicotinate-nucleotide:dimethylbenzimidazole phospho-D-ribosyltransferase | H(+) + alpha-ribazole 5'-phosphate(2-) + nicotinate ⇌ 5,6-dimethylbenzimidazole + nicotinate beta-D-ribonucleotide | intracellular | 2.4.2.21 | SU5_02610 or MetaCyc_GH9O_1087_MONOMER | -
adenosylcobyric acid:(R)-1-aminopropan-2-yl phosphate ligase | H(+) + ADP + adenosylcobinamide phosphate(1-) + phosphate ⇌ (R)-1-ammoniopropan-2-yl phosphate(1-) + ATP + adenosylcobyrate | intracellular | 6.3.1.10 | SU5_02628 or MetaCyc_GH9O_1069_MONOMER | -
adenosylcobyric acid:(R)-1-aminopropan-2-ol ligase (ADP-forming) | H(+) + adenosylcobinamide + ADP + phosphate ⇌ (2R)-2-hydroxypropylammonium + ATP + adenosylcobyrate | intracellular | 6.3.1.10 | SU5_02628 | -
adenosylcobinamide amidohydrolase | H2O + adenosylcobinamide ⇌ (2R)-2-hydroxypropylammonium + adenosylcobyrate | intracellular | 3.5.1.90 | SU5_02628 | -
L-threonine-O-3-phosphate carboxy-lyase | H(+) + O-phosphonato-L-threonine(2-) ⇌ CO(2) + (R)-1-ammoniopropan-2-yl phosphate(1-) | intracellular | 4.1.1.81 | SU5_01335 or MetaCyc_GH9O_2899_MONOMER | -
Coproporphyrinogen:oxygen oxidoreductase(decarboxylating) | 2 H(+) + dioxygen + coproporphyrinogen III(4-) ⇌ 2 CO(2) + 2 H2O + protoporphyrinogen(2-) | intracellular | 1.3.3.3 | SU5_03053 or SU5_0105 or SU5_03603 or MetaCyc_GH9O_501_MONOMER or MetaCyc_GH9O_3859_MONOMER or MetaCyc_GH9O_4956_MONOMER | -
Uroporphyrinogen-III carboxy-lyase | 4 H(+) + uroporphyrinogen III(8-) ⇌ 4 CO(2) + coproporphyrinogen III(4-) | intracellular | 4.1.1.37 | SU5_0246 or MetaCyc_GH9O_5146_MONOMER | -
Uroporphyrinogen I carboxy-lyase | 4 H(+) + uroporphyrinogen I ⇌ 4 CO(2) + coproporphyrinogen I | intracellular | 4.1.1.37 | SU5_0246 or MetaCyc_GH9O_5146_MONOMER | -
protoporphyrinogen IX:menaquinone oxidoreductase | Protoporphyrin + 3 Menaquinol ⇌ protoporphyrinogen(2-) + 3 Menaquinone | intracellular | 1.3.5.3 | SU5_095 | -
protoporphyrinogen-IX:oxygen oxidoreductase | 3 hydrogen peroxide + Protoporphyrin ⇌ protoporphyrinogen(2-) + 3 dioxygen | intracellular | 1.3.3.4 | SU5_095 or MetaCyc_GH9O_4933_MONOMER | -
Fe(II):oxygen oxidoreductase | 4 H(+) + 4 Fe(2+) + dioxygen ⇌ 4 Fe(3+) + 2 H2O | intracellular | 1.16.3.1 | SU5_02545 | -
ATP:cob(I)alamin Co-beta-adenosyltransferase | H(+) + ATP + cob(I)alamin ⇌ triphosphate(4-) + adenosylcobalamin | intracellular | 2.5.1.17 | SU5_03068 or MetaCyc_GH9O_1523_MONOMER | -
S-Adenosyl-L-methionine:uroporphyrin-III C-methyltransferase | H(+) + 2 H(+) + siroheme ⇌ Fe(2+) + sirohydrochlorin | intracellular | 4.99.1.4 | SU5_03952 or MetaCyc_GH9O_4317_MONOMER | -
protoheme ferro-lyase (protoporphyrin-forming) | 2 H(+) + heme b ⇌ Fe(2+) + Protoporphyrin | intracellular | 4.99.1.1 | SU5_01182 or MetaCyc_GH9O_3072_MONOMER | -
Hydroxymethylbilane hydro-lyase(cyclizing) | H2O + uroporphyrinogen III(8-) ⇌ preuroporphyrinogen(8-) | intracellular | 4.2.1.75 | SU5_049 | -
porphobilinogen:(4-[2-carboxyethyl]-3-[carboxymethyl]pyrrol-2-yl)methyltransferase (hydrolysing) | H2O + 4 porphobilinogen(1-) ⇌ 4 NH4(+) + preuroporphyrinogen(8-) | intracellular | 2.5.1.61, 4.2.1.24, 4.3.1.8 | SU5_050 | -
precorrin-6Y:NADP+ oxidoreductase | H(+) + H(+) + precorrin-6A + NADPH ⇌ NADP(+) + precorrin-6B | intracellular | 1.3.1.54 | SU5_02620 | -
5-aminolevulinate hydro-lyase (adding 5-aminolevulinate and cyclizing; porphobilinogen-forming) | H(+) + 2 H2O + porphobilinogen(1-) ⇌ 2 5-aminolevulinate | intracellular | 4.2.1.24 | SU5_01064 or MetaCyc_GH9O_3217_MONOMER | -
Precorrin 8X 11,12-methylmutase | H(+) + precorrin-8X(7-) ⇌ hydrogenobyrinate | intracellular | 5.4.1.2 | SU5_02627 or MetaCyc_GH9O_1070_MONOMER | -
ATP:L-threonine O-phosphotransferase | H(+) + O-phosphonato-L-threonine(2-) + ADP ⇌ L-threonine zwitterion + ATP | intracellular | 2.7.1.177 | SU5_02652 | -